AGORA2 Staphylococcus aureus ST228 15532: Citric acid cycle
Organism: Staphylococcus aureus ST228 15532
21 reactions and 20 genes.

1. aconitase (half-reaction A, Citrate hydro-lyase), EC 4.2.1.3
   Citrate ⇌ cis-Aconitate + H2O  (cytosol)
   Genes: unknown gene and Staphylococcus_aureus_ST228_15532__.RAST.CDS.1222

2. aconitase (half-reaction B, Isocitrate hydro-lyase), EC 4.2.1.3
   cis-Aconitate + H2O ⇌ Isocitrate  (cytosol)
   Genes: Staphylococcus_aureus_ST228_15532__.RAST.CDS.1222 and unknown gene

3. isocitrate dehydrogenase NAD irreversible
   Isocitrate + NAD+ → 2-Oxoglutarate + CO2 + NADH  (cytosol)

4. 2-oxoglutarate synthase (rev), EC 1.2.7.3
   CO2 + Reduced ferredoxin + Succinyl-CoA ⇌ 2-Oxoglutarate + CoA + Oxidized ferredoxin + H+  (cytosol)
   Genes: 1075078.3.1153_15.peg

5. 2-oxoglutarate dehydrogenase, EC 1.2.4.2
   2-Oxoglutarate + H+ + Thiamine diphosphate → 3-Carboxy-1-hydroxypropyl-ThPP + CO2  (cytosol)
   Genes: 1075078.3.1276_12.peg or 1075078.3.1277_11.peg

6. 3-Carboxy-1-hydroxypropyl-ThPP:lipoamide, EC 1.2.4.2
   3-Carboxy-1-hydroxypropyl-ThPP + lipoamide ⇌ S-Succinyldihydrolipoamide + Thiamine diphosphate  (cytosol)
   Genes: 1075078.3.1276_12.peg or 1075078.3.1277_11.peg

7. Isocitrate Dehydrogenase (NADP), EC 1.1.1.42
   Isocitrate + NADP+ → 2-Oxoglutarate + CO2 + NADPH  (cytosol)
   Genes: 1075078.3.1558_7.peg

8. Oxaloacetate synthase, reversible, EC 2.3.3.1, 2.3.3.3, 4.1.3.7
   Citrate + CoA + H+ ⇌ Acetyl-CoA + H2O + Oxaloacetate  (cytosol)
   Genes: 1075078.3.1559.peg

9. Malate Dehydrogenase, EC 1.1.1.299, 1.1.1.37
   L-malate + NAD+ ⇌ H+ + NADH + Oxaloacetate  (cytosol)
   Genes: 1075078.3.207_38.peg

10. phosphoenolpyruvate carboxykinase, EC 4.1.1.49
   ATP + Oxaloacetate → ADP + CO2 + Phosphoenolpyruvate  (cytosol)
   Genes: 1075078.3.1651_20.peg

11. succinate dehyrdogenase, EC 1.3.99.1
   FADH2 + Ubiquinone-8 ⇌ FAD + Ubiquinol-8  (cytosol)
   Genes: (Staphylococcus_aureus_ST228_15532__.RAST.CDS.1014 and Staphylococcus_aureus_ST228_15532__.RAST.CDS.1013) or Staphylococcus_aureus_ST228_15532__.RAST.CDS.1012

12. fumarate reductase, EC 1.3.99.1
   Fumarate + Ubiquinol-8 → Ubiquinone-8 + Succinate  (cytosol)

13. succinate dehydrogenase, EC 1.3.5.2
   FAD + Succinate ⇌ FADH2 + Fumarate  (cytosol)
   Genes: Staphylococcus_aureus_ST228_15532__.RAST.CDS.1012 and Staphylococcus_aureus_ST228_15532__.RAST.CDS.1013 and Staphylococcus_aureus_ST228_15532__.RAST.CDS.1014

14. Fumarase, EC 4.2.1.2
   Fumarate + H2O ⇌ L-malate  (cytosol)
   Genes: 1075078.3.1712_36.peg

15. (S)-Malate:FAD oxidoreductase, irreversible
   FAD + L-malate → FADH2 + Oxaloacetate  (cytosol)
   Genes: Staphylococcus_aureus_ST228_15532__.RAST.CDS.2215 or Staphylococcus_aureus_ST228_15532__.RAST.CDS.2465

16. Malate dehydrogenase (ubiquinone 8 as acceptor), EC 1.1.5.4
   L-malate + Ubiquinone-8 → Oxaloacetate + Ubiquinol-8  (cytosol)
   Genes: 1075078.3.2202_40.peg

17. Malate dehydrogenase (menaquinone 8 as acceptor), EC 1.1.5.4
   L-malate + Menaquinone 8 → Menaquinol 8 + Oxaloacetate  (cytosol)
   Genes: 1075078.3.2202_40.peg

18. succinate dehydrogenase (irreversible), EC 1.3.5.2
   Ubiquinone-8 + Succinate → Fumarate + Ubiquinol-8  (cytosol)
   Genes: 1075078.3.1005_32.peg or 1075078.3.1006_27.peg or 1075078.3.1007_28.peg

19. succinate dehydrogenase (irreversible) (menaquinone8)
   Menaquinone 8 + Succinate → Fumarate + Menaquinol 8  (cytosol)
   Genes: 1075078.3.1005_32.peg or 1075078.3.1006_27.peg or 1075078.3.1007_28.peg

20. succinyl-CoA synthetase (ADP-forming), EC 6.2.1.5
   ATP + CoA + Succinate ⇌ ADP + phosphate + Succinyl-CoA  (cytosol)
   Genes: 1075078.3.1108_21.peg or 1075078.3.1109_20.peg

21. succinyl-CoA:enzyme N6-(dihydrolipoyl)lysine S-succinyltransferase, irreversible
   dihydrolipoamide + Succinyl-CoA → S-Succinyldihydrolipoamide + CoA  (cytosol)
   Genes: 1075078.3.1276_12.peg or 1075078.3.1277_11.peg